Bacteroides_plebeius_DSM_17135_SEED_model (LuisSoares/MMinte), a genome-scale metabolic model of Phocaeicola plebeius DSM 17135: subsystems with one or two reactions
The model file names no subsystems; reactions are grouped by the subsystem or pathway that their identifiers have in BiGG, VMH, KEGG or MetaCyc, so a group may be only a fragment of its pathway.

methylglyoxal degradation VI
1. Propane 1 2 diol NAD oxidoreductase (rxn02209_c0), EC 1.1.1.77
   NAD + (R)-1,2-Propanediol <-> NADH + H+ + D-Lactaldehyde  (cytosol_0)
   Genes: fig|484018.6.peg.1307

Flavone and flavonol biosynthesis
1. UDP apiose apigenin 7 O beta D glucoside 2 O beta D apiofuranosyltransferase (rxn03120_c0), EC 2.4.2.25
   UDP-apiose + Cosmetin <-> UDP + Apiin  (cytosol_0)
   Genes: fig|484018.6.peg.269

Limonene and pinene degradation
1. trans-2-Methyl-5-isopropylhexa-2,5-dienal dehydrogenase (rxn04271_c0), EC 1.2.1.-
   H2O + NAD + trans-2-Methyl-5-isopropylhexa-2,5-dienal <-> NADH + 2 H+ + trans-2-Methyl-5-isopropylhexa-2,5-dienoic acid  (cytosol_0)
   Genes: fig|484018.6.peg.1053
2. cis-2-Methyl-5-isopropylhexa-2,5-dienal dehydrogenase (rxn04270_c0), EC 1.2.1.-
   H2O + NAD + cis-2-Methyl-5-isopropylhexa-2,5-dienal <-> NADH + 2 H+ + cis-2-Methyl-5-isopropylhexa-2,5-dienoic acid  (cytosol_0)
   Genes: fig|484018.6.peg.1053

S-adenosyl-L-methionine cycle I
1. S ribosylhomocysteine lyase (rxn05958_c0), EC 4.4.1.21
   S-Ribosylhomocysteine -> Homocysteine + 4-5-dihydroxy-2-3-pentanedione  (cytosol_0)
   Genes: fig|484018.6.peg.911

superpathway of purines degradation in plants
1. Guanosine aminohydrolase (rxn01547_c0), EC 3.5.4.15
   H2O + H+ + Guanosine <-> NH3 + Xanthosine  (cytosol_0)
   Genes: fig|484018.6.peg.2086

superpathway of (Kdo)2-lipid A biosynthesis
1. D arabinose 5 phosphate aldose ketose isomerase (rxn01117_c0), EC 5.3.1.13
   D-Arabinose5-phosphate <-> D-Ribulose5-phosphate  (cytosol_0)
   Genes: fig|484018.6.peg.1216

Biosynthesis of 12-, 14- and 16-membered macrolides
1. dTDP 3 dimethylamino 3 4 6 trideoxy alpha D glucopyranose 10 deoxymethynolide 3 dimethylamino 4 6 dideoxy alpha D glucosyltransferase (rxn04321_c0), EC 2.4.1.277
   dTDP-D-desosamine + 10-Deoxymethynolide <-> dTDP + YC-17  (cytosol_0)
   Genes: fig|484018.6.peg.3383
2. dTDP 3 dimethylamino 3 4 6 trideoxy alpha D glucopyranose narbonolide 3 dimethylamino 4 6 dideoxy alpha D glucosyltransferase (rxn04322_c0), EC 2.4.1.277
   dTDP-D-desosamine + Narbonolide <-> dTDP + Narbomycin  (cytosol_0)
   Genes: fig|484018.6.peg.3383

Taurine and hypotaurine metabolism
1. ATP:acetate phosphotransferase (rxn00225_c0), EC 2.7.2.1, 2.7.2.15
   ATP + Acetate <-> ADP + Acetylphosphate  (cytosol_0)
   Genes: fig|484018.6.peg.205
2. acetyl CoA phosphate acetyltransferase (rxn00173_c0), EC 2.3.1.8
   Phosphate + Acetyl-CoA <-> CoA + Acetylphosphate  (cytosol_0)
   Genes: fig|484018.6.peg.204

2-deoxy-D-glucose 6-phosphate degradation
1. 2-deoxy-D-gluconate 3-dehydrogenase (rxn02842_c0), EC 1.1.1.125
   NAD + 2-Deoxy-D-gluconate <-> NADH + H+ + 3-Dehydro-2-deoxy-D-gluconate  (cytosol_0)
   Genes: fig|484018.6.peg.1264

spermine and spermidine degradation I
1. Spermidine acetyltransferase (rxn09264_c0), EC 2.3.1.57
   Acetyl-CoA + Spermidine -> CoA + H+ + N1-Acetylspermidine  (cytosol_0)
   Genes: fig|484018.6.peg.1453

pyruvate fermentation to opines
1. N D 1 carboxyethyl beta alanine NAD oxidoreductase beta alanine forming (rxn00655_c0), EC 1.5.1.26
   H2O + NAD + beta-Alanopine <-> NADH + Pyruvate + H+ + beta-Alanine  (cytosol_0)
   Genes: fig|484018.6.peg.2800

Carbon fixation pathways in prokaryotes
1. 3S citryl CoA oxaloacetate lyase acetyl CoA forming (rxn00259_c0), EC 4.1.3.34
   (3S)-Citryl-CoA <-> Acetyl-CoA + Oxaloacetate + H+  (cytosol_0)
   Genes: fig|484018.6.peg.3135
2. Succinate:(acceptor) oxidoreductase (rxn00288_c0), EC 1.3.99.1
   Fumarate + FADH2 -> FAD + Succinate + H+  (cytosol_0)
   Genes: fig|484018.6.peg.949 and unknown gene and fig|484018.6.peg.950

L-proline biosynthesis II (from arginine)
1. L-Citrulline N5-carbamoyldihydrolase (rxn00465_c0), EC 3.5.1.20
   H2O + 2 H+ + Citrulline <-> CO2 + NH3 + Ornithine  (cytosol_0)
   Genes: fig|484018.6.peg.2718

Steroid biosynthesis
1. rxn07312 (rxn07312_c0), EC 2.1.1.41
   S-Adenosyl-L-methionine + Cycloartenol <-> S-Adenosyl-homocysteine + H+ + 24-Methylenecycloartanol  (cytosol_0)
   Genes: fig|484018.6.peg.2398 or fig|484018.6.peg.2799
2. S-Adenosyl-L-methionine:zymosterol C-methyltransferase (rxn03063_c0), EC 2.1.1.41
   S-Adenosyl-L-methionine + Zymosterol <-> S-Adenosyl-homocysteine + H+ + Fecosterol  (cytosol_0)
   Genes: fig|484018.6.peg.2398 or fig|484018.6.peg.2799

fructan biosynthesis
1. sucrose sucrose 1 beta D fructosyltransferase (rxn00012_c0), EC 2.4.1.99
   2 Sucrose <-> D-Glucose + 1F-beta-D-Fructosylsucrose  (cytosol_0)
   Genes: fig|484018.6.peg.1560

Steroid hormone biosynthesis
1. 3beta-Hydroxyandrost-5-en-17-one 3-sulfate sulfohydrolase (rxn02444_c0), EC 3.1.6.2
   H2O + Dehydroepiandrosterone sulfate <-> Sulfate + H+ + DHA  (cytosol_0)
   Genes: fig|484018.6.peg.3299 or fig|484018.6.peg.218

citrate lyase activation
1. ATP 3 dephospho CoA 5 triphosphoribosyltransferase (rxn09320_c0), EC 2.4.2.52, 2.7.8.25
   ATP + Dephospho-CoA <-> Adenine + 2'-(5''-triphosphoribosyl)-3'-dephospho-CoA  (cytosol_0)
   Genes: fig|484018.6.peg.1510

Clavulanic acid biosynthesis
1. rxn03762 (rxn03762_c0), EC 2.5.1.66
   L-Arginine + Glyceraldehyde3-phosphate <-> Phosphate + H+ + L-N2-(2-Carboxyethyl)arginine  (cytosol_0)
   Genes: fig|484018.6.peg.3425

Ether lipid metabolism
1. rxn07261 (rxn07261_c0), EC 2.7.8.1
   CMP + 2 H+ + Plasmenylethanolamine <-> CDPethanolamine + 1-Alkenyl-2-acylglycerol  (cytosol_0)
   Genes: fig|484018.6.peg.1170
2. CDPethanolamine 1 alkyl 2 acylglycerol ethanolaminephosphotransferase (rxn07100_c0), EC 2.7.8.1
   CDPethanolamine + 1-Alkyl-2-acylglycerol <-> CMP + 2 H+ + 1-Alkyl-2-acylglycerophosphoethanolamine  (cytosol_0)
   Genes: fig|484018.6.peg.1170

Cyanoamino acid metabolism
1. formamide hydro lyase cyanide forming (rxn01023_c0), EC 2.7.1.59, 4.2.1.66, 5.1.3.8
   Formamide <-> H2O + HCN  (cytosol_0)
   Genes: fig|484018.6.peg.324 or fig|484018.6.peg.1642 or fig|484018.6.peg.3089
2. (Z)-phenylacetaldehyde-oxime hydro-lyase (rxn07454_c0), EC 4.99.1.7
   (Z)-Phenylacetaldehyde oxime <-> H2O + Benzyl cyanide  (cytosol_0)
   Genes: fig|484018.6.peg.1227

Indole alkaloid biosynthesis
1. S Adenosyl L methionine 16 methoxy 2 3 dihydro 3 hydroxytabersonine N methyltransferase (rxn02819_c0), EC 2.1.1.99
   S-Adenosyl-L-methionine + 16-Methoxy-2,3-dihydro-3-hydroxytabersonine <-> S-Adenosyl-homocysteine + H+ + Deacetoxyvindoline  (cytosol_0)
   Genes: fig|484018.6.peg.2002

superoxide radicals degradation
1. Superoxide:superoxide oxidoreductase (rxn00206_c0), EC 1.15.1.1
   2 H+ + 2 O2- -> O2 + H2O2  (cytosol_0)
   Genes: fig|484018.6.peg.3456

superpathway of chorismate metabolism
1. GTP 7,8-8,9-dihydrolase (rxn00299_c0), EC 3.5.4.16
   H2O + GTP -> Formate + H+ + 7,8-Dihydroneopterin 3'-triphosphate  (cytosol_0)
   Genes: fig|484018.6.peg.184 or fig|484018.6.peg.3485
2. 1,4-dihydroxy-2-naphthoate octaprenyltransferase (rxn08333_c0), EC 2.5.1.74
   Farnesylfarnesylgeraniol + 1-4-Dihydroxy-2-naphthoate -> 2-Demethylmenaquinol 8 + PPi + CO2  (cytosol_0)
   Genes: unknown gene

choline-O-sulfate degradation
1. Choline sulfate sulfohydrolase (rxn00756_c0), EC 3.1.6.6
   H2O + Choline sulfate -> Sulfate + H+ + Choline  (cytosol_0)
   Genes: fig|484018.6.peg.3299 or fig|484018.6.peg.218

Polycyclic aromatic hydrocarbon degradation
1. rxn03921 (rxn03921_c0), EC 1.2.1.-
   H2O + NAD + 1-Hydroxy-2-naphthaldehyde <-> NADH + 2 H+ + 1-Hydroxy-2-naphthoate  (cytosol_0)
   Genes: fig|484018.6.peg.1053
2. 2 formylbenzoate NAD oxidoreductase (rxn03915_c0), EC 1.2.1.78
   H2O + NAD + o-Formylbenzoic acid <-> NADH + 2 H+ + Phthalate  (cytosol_0)
   Genes: fig|484018.6.peg.1053

Lysine degradation
1. 6-Amino-2-oxohexanoate cyclation (rxn02916_c0)
   2-Oxo-6-aminocaproate -> H2O + H+ + delta1-Piperideine-2-carboxylate  (cytosol_0)
   Genes: unknown gene
2. N2 D 1 carboxylethyl L lysine NADP oxidoreductase L lysine forming (rxn00314_c0), EC 1.5.1.16
   H2O + NADP + Lysopine <-> NADPH + Pyruvate + L-Lysine + H+  (cytosol_0)
   Genes: fig|484018.6.peg.3371

Phenylpropanoid biosynthesis
1. beta-D-Glucosyl-2-coumarinate glucohydrolase (rxn03402_c0), EC 3.2.1.21
   H2O + beta-D-Glucosyl-2-coumarinate <-> D-Glucose + 2-Coumarinate  (cytosol_0)
   Genes: fig|484018.6.peg.976

Chloroalkane and chloroalkene degradation
1. trans-3-Chloro-2-propene-1-ol:NAD+ oxidoreductase (rxn14054_c0), EC 1.1.1.1
   NAD + trans-3-Chloro-2-propene-1-ol <-> NADH + H+ + 3-Chloroallyl aldehyde  (cytosol_0)
   Genes: fig|484018.6.peg.1664 or fig|484018.6.peg.1140 or fig|484018.6.peg.1644
2. cis-3-Chloro-2-propene-1-ol:NAD+ oxidoreductase (rxn14089_c0), EC 1.1.1.1
   NAD + cis-3-Chloro-2-propene-1-ol <-> NADH + H+ + cis-3-Chloroallyl aldehyde  (cytosol_0)
   Genes: fig|484018.6.peg.1664 or fig|484018.6.peg.1140 or fig|484018.6.peg.1644

rubber biosynthesis
1. Farnesyl diphosphate Isopentenyl diphosphate farnesyl cistransferase (rxn03843_c0), EC 2.5.1.-
   Isopentenyldiphosphate + Farnesyldiphosphate -> PPi + H+ + trans,trans,cis-Geranylgeranyl diphosphate  (cytosol_0)
   Genes: fig|484018.6.peg.965 or fig|484018.6.peg.1527

sophoraflavanone G biosynthesis
1. dimethylallyl-diphosphate:leachianone-G 2''-dimethylallyltransferase (rxn14090_c0), EC 2.5.1.71
   DMAPP + Leachianone G <-> PPi + H+ + Sophoraflavanone G  (cytosol_0)
   Genes: fig|484018.6.peg.2817 or fig|484018.6.peg.2489
2. dimethylallyl-diphosphate:naringenin 8-dimethylallyltransferase (rxn14264_c0), EC 2.5.1.70
   DMAPP + Naringenin <-> PPi + H+ + Flavaprenin  (cytosol_0)
   Genes: fig|484018.6.peg.3417

Tropane, piperidine and pyridine alkaloid biosynthesis
1. acetyl-CoA:pseudotropine O-acetyltransferase (rxn14287_c0), EC 2.3.1.186
   Acetyl-CoA + Pseudotropine <-> CoA + Acetylpseudotropine  (cytosol_0)
   Genes: fig|484018.6.peg.836

Fatty Acid Degradation
1. primary_alcohol:NAD+ oxidoreductase (rxn05871_c0), EC 1.1.1.1, 1.1.1.71
   NAD + 1-Alcohol <-> NADH + H+ + RCHO  (cytosol_0)
   Genes: fig|484018.6.peg.1664 or fig|484018.6.peg.1140 or fig|484018.6.peg.1644

Glutathione metabolism
1. L cysteinylglycine dipeptidase (rxn00650_c0), EC 3.4.11.1, 3.4.11.2, 3.4.11.23
   H2O + Cys-Gly <-> Glycine + L-Cysteine  (cytosol_0)
   Genes: fig|484018.6.peg.855 or fig|484018.6.peg.280
2. glutathione gamma glutamylaminopeptidase (rxn00350_c0), EC 2.3.2.2, 3.4.19.13
   Cys-Gly + L-Glutamate -> H2O + GSH  (cytosol_0)
   Genes: unknown gene

superpathway of phospholipid biosynthesis II (plants)
1. CTP:N-methylethanolamine-phosphate cytidylyltransferase (rxn02421_c0), EC 2.7.7.57
   CTP + N-Methylethanolamine phosphate <-> PPi + CDP-N-methylethanolamine  (cytosol_0)
   Genes: fig|484018.6.peg.3413

ATP biosynthesis
1. F1 ATPase (rxn10042_c0), EC 3.6.3.14, 7.1.2.2
   ADP [cytosol_0] + Phosphate [cytosol_0] + 4 H+ [extracellular_0] <-> H2O [cytosol_0] + ATP [cytosol_0] + 3 H+ [cytosol_0]
   Genes: unknown genes and fig|484018.6.peg.590 and unknown gene and fig|484018.6.peg.596 and fig|484018.6.peg.588 and fig|484018.6.peg.589 and unknown gene and fig|484018.6.peg.595

D-Alanine metabolism
1. alanine racemase (rxn00283_c0), EC 5.1.1.1
   L-Alanine <-> D-Alanine  (cytosol_0)
   Genes: fig|484018.6.peg.1227
2. D-AlanineD-Alanine ligase (ADP-forming) (rxn00851_c0), EC 6.3.2.4
   2 D-Alanine + ATP -> Ala-Ala + H+ + Phosphate + ADP  (cytosol_0)
   Genes: unknown gene

Penicillin and cephalosporin biosynthesis
1. Penicillin hydrolase (rxn07099_c0), EC 3.5.2.6
   H2O + Penam <-> H+ + Penicilloic acid  (cytosol_0)
   Genes: fig|484018.6.peg.2652

Caprolactam degradation
1. Cyclohexylamine:oxygen oxidoreductase (deaminating) (rxn01600_c0), EC 1.4.3.12
   H2O + O2 + Cyclohexanamine <-> NH3 + H2O2 + Cyclohexanone  (cytosol_0)
   Genes: fig|484018.6.peg.1259

aerobic respiration I (cytochrome c)
1. dihydronicotinamide adenine dinucleotide coenzyme Q reductase (rxn08975_c0), EC 1.6.5.2, 1.6.5.3, 1.6.5.9
   NADH + H+ + Ubiquinone-8 -> NAD + Ubiquinol-8  (cytosol_0)
   Genes: fig|484018.6.peg.2636
2. fumarate reductase complex ie FRD involved in anaerobic respiration repressed in aerobic respiration (rxn09272_c0), EC 1.3.5.1, 1.3.99.1
   Succinate + Ubiquinone-8 <-> Fumarate + Ubiquinol-8  (cytosol_0)
   Genes: fig|484018.6.peg.950 or (fig|484018.6.peg.949 and fig|484018.6.peg.950)

lactose degradation II
1. 3-Ketolactose galactohydrolase (rxn03273_c0), EC 3.2.1.23
   H2O + 3-Ketolactose <-> beta-D-Glucose + 3-Keto-beta-D-galactose  (cytosol_0)
   Genes: fig|484018.6.peg.980 or fig|484018.6.peg.460 or fig|484018.6.peg.912 or fig|484018.6.peg.3320 or fig|484018.6.peg.1350 or fig|484018.6.peg.1330 or fig|484018.6.peg.1641 or fig|484018.6.peg.1367 or fig|484018.6.peg.471 or fig|484018.6.peg.2830 or fig|484018.6.peg.3286 or fig|484018.6.peg.984 or fig|484018.6.peg.3341 or fig|484018.6.peg.1670 or fig|484018.6.peg.895 or fig|484018.6.peg.1214 or fig|484018.6.peg.1363 or fig|484018.6.peg.1640 or fig|484018.6.peg.3290 or fig|484018.6.peg.3306 or fig|484018.6.peg.3415 or fig|484018.6.peg.45 or fig|484018.6.peg.979 or fig|484018.6.peg.488 or fig|484018.6.peg.2133

Carotenoid biosynthesis
1. violaxanthin-neoxanthin isomerase (epoxide-opening) (rxn04757_c0), EC 5.3.99.9
   Violaxanthin <-> Neoxanthin  (cytosol_0)
   Genes: fig|484018.6.peg.2894
2. violaxanthin neoxanthin isomerase epoxide opening (rxn04760_c0), EC 5.3.99.9
   9'-cis-Neoxanthin <-> 9-cis-Violaxanthin  (cytosol_0)
   Genes: fig|484018.6.peg.2894

Fatty acid elongation
1. Palmitoyl-CoA hydrolase (rxn00943_c0), EC 3.1.2.2, 3.1.2.22
   H2O + Palmitoyl-CoA <-> CoA + H+ + Palmitate  (cytosol_0)
   Genes: fig|484018.6.peg.1142

Metabolism of xenobiotics by cytochrome P450
1. Trichloroethanol:NAD+ oxidoreductase (rxn04908_c0), EC 1.1.1.1
   NADH + H+ + Chloral hydrate <-> H2O + NAD + Trichloroethanol  (cytosol_0)
   Genes: fig|484018.6.peg.1664 or fig|484018.6.peg.1140 or fig|484018.6.peg.1644

Benzoate degradation
1. 4-Carboxymuconolactone carboxy-lyase (rxn02483_c0), EC 4.1.1.44
   H+ + 4-Carboxymuconolactone -> CO2 + 3-oxoadipate-enol-lactone  (cytosol_0)
   Genes: fig|484018.6.peg.413

Zeatin biosynthesis
1. 2-Isopentenyl-diphosphate:ATP delta2-isopentenyltransferase (rxn07841_c0), EC 2.5.1.-, 2.5.1.112
   ATP + DMAPP <-> PPi + H+ + Isopentenyl-ATP  (cytosol_0)
   Genes: fig|484018.6.peg.198
2. 2-Isopentenyl-diphosphate:ADP delta2-isopentenyltransferase (rxn07842_c0), EC 2.5.1.-, 2.5.1.112
   ADP + DMAPP <-> PPi + H+ + Isopentenyl-ADP  (cytosol_0)
   Genes: fig|484018.6.peg.198

long-chain fatty acid activation
1. acyl coenzyme A ligase (rxn09449_c0), EC 6.2.1.3
   ATP + CoA + ocdca -> PPi + AMP + H+ + strcoa  (cytosol_0)
   Genes: fig|484018.6.peg.2538 or fig|484018.6.peg.342 or fig|484018.6.peg.2537 or fig|484018.6.peg.2615 or fig|484018.6.peg.1184
2. acyl coenzyme A ligase (rxn05736_c0), EC 6.2.1.3
   ATP + CoA + Myristic acid -> PPi + AMP + H+ + Myristoyl-CoA  (cytosol_0)
   Genes: fig|484018.6.peg.2538 or fig|484018.6.peg.342 or fig|484018.6.peg.2537 or fig|484018.6.peg.2615 or fig|484018.6.peg.1184

L-lysine biosynthesis V
1. rxn04658 (rxn04658_c0), EC 1.2.1.-
   NADPH + H+ + N2-Acetyl-L-aminoadipyl-delta-phosphate -> NADP + Phosphate + N2-Acetyl-L-aminoadipate semialdehyde  (cytosol_0)
   Genes: fig|484018.6.peg.1053

Sesquiterpenoid and triterpenoid biosynthesis
1. 2E 6E farnesyl diphosphate lyase 3E 6E alpha farnesene forming (rxn14294_c0), EC 4.2.3.46
   Farnesyldiphosphate <-> PPi + H+ + alpha-Farnesene  (cytosol_0)
   Genes: fig|484018.6.peg.1877

Glycerolipid metabolism
1. Glycerol:NAD+ oxidoreductase (rxn00763_c0), EC 1.1.1.-, 1.1.1.1, 1.1.1.21
   NAD + Glycerol <-> NADH + H+ + D-Glyceraldehyde  (cytosol_0)
   Genes: fig|484018.6.peg.1664 or fig|484018.6.peg.1140 or fig|484018.6.peg.1644

Tyrosine metabolism
1. 3,4-Dihydroxyphenylethyleneglycol:NAD+ oxidoreductase (rxn03333_c0), EC 1.1.1.1
   NAD + 3,4-Dihydroxyphenylethyleneglycol <-> NADH + H+ + 3,4-Dihydroxymandelaldehyde  (cytosol_0)
   Genes: fig|484018.6.peg.1664 or fig|484018.6.peg.1140 or fig|484018.6.peg.1644

sedoheptulose bisphosphate bypass
1. ATP:Sedoheptulose 7-phosphate 1-phosphotransferase (rxn01343_c0), EC 2.7.1.11
   ATP + Sedoheptulose7-phosphate <-> ADP + H+ + Sedoheptulose 1,7-bisphosphate  (cytosol_0)
   Genes: fig|484018.6.peg.2897 or fig|484018.6.peg.1554 or fig|484018.6.peg.2855

Glycosphingolipid biosynthesis - ganglio series
1. D Galactosyl N acetyl D galactosaminyl N acetylneuraminyl D galactosyl D glucosylceramide galactohydrolase (rxn11612_c0), EC 3.2.1.23
   H2O + GM1 <-> Galactose + GM2  (cytosol_0)
   Genes: fig|484018.6.peg.980 or fig|484018.6.peg.460 or fig|484018.6.peg.912 or fig|484018.6.peg.3320 or fig|484018.6.peg.1350 or fig|484018.6.peg.1330 or fig|484018.6.peg.1641 or fig|484018.6.peg.1367 or fig|484018.6.peg.471 or fig|484018.6.peg.2830 or fig|484018.6.peg.3286 or fig|484018.6.peg.984 or fig|484018.6.peg.3341 or fig|484018.6.peg.1670 or fig|484018.6.peg.895 or fig|484018.6.peg.1214 or fig|484018.6.peg.1363 or fig|484018.6.peg.1640 or fig|484018.6.peg.3290 or fig|484018.6.peg.3306 or fig|484018.6.peg.3415 or fig|484018.6.peg.45 or fig|484018.6.peg.979 or fig|484018.6.peg.488 or fig|484018.6.peg.2133

L-cysteine degradation III
1. 3-mercaptopyruvate:cyanide sulfurtransferase (rxn02230_c0), EC 2.8.1.2
   HCN + Mercaptopyruvate <-> Pyruvate + H+ + Thiocyanate  (cytosol_0)
   Genes: fig|484018.6.peg.2097

superpathway of purine nucleotides de novo biosynthesis II
1. glycinamide ribonucleotide transformylase (rxn04783_c0), EC 2.1.2.-
   ATP + Formate + GAR -> ADP + Phosphate + H+ + N-Formyl-GAR  (cytosol_0)
   Genes: fig|484018.6.peg.2527

Monoterpenoid biosynthesis
1. geranyl-diphosphate diphosphate-lyase [(3R)-linalool-forming] (rxn07448_c0), EC 4.2.3.26
   H2O + Geranyldiphosphate <-> PPi + H+ + Linalool  (cytosol_0)
   Genes: fig|484018.6.peg.2902

2'-deoxymugineic acid phytosiderophore biosynthesis
1. S adenosyl L methionine S adenosyl L methionine 3 amino 3 carboxypropyltransferase (rxn00055_c0), EC 2.5.1.43
   3 S-Adenosyl-L-methionine <-> 4 H+ + 3 5-Methylthioadenosine + Nicotianamine  (cytosol_0)
   Genes: fig|484018.6.peg.141

Phenylalanine metabolism
1. L-Phenylalanine:2-oxoglutarate aminotransferase (rxn00493_c0), EC 2.6.1.1, 2.6.1.5, 2.6.1.57
   2-Oxoglutarate + L-Phenylalanine <-> L-Glutamate + Phenylpyruvate  (cytosol_0)
   Genes: fig|484018.6.peg.2543 or (fig|484018.6.peg.2029 and unknown gene)

Lipid A-core biosynthesis (E. coli K-12)
1. heptosyltransferase I (LPS core synthesis) (rxn08710_c0), EC 2.4.-.-
   3 H+ + ADP-L-glycero-D-manno-heptose + kdo2-lipid a -> heptosyl-kdo2-lipidA + ADP  (cytosol_0)
   Genes: unknown gene
2. heptosyltransferase II (LPS core synthesis) (rxn08711_c0), EC 2.-.-.-
   ADP-L-glycero-D-manno-heptose + heptosyl-kdo2-lipidA -> heptosyl-heptosyl-kdo2-lipidA + ADP  (cytosol_0)
   Genes: unknown gene

L-isoleucine degradation I
1. S 3 methyl 2 oxopentanoate NAD 2 oxidoreductase CoA methylbutanoylating (rxn02269_c0), EC 1.2.1.-, 1.2.1.25
   3MOP + CoA + NAD -> 2-Methylbutyryl-CoA + NADH + CO2  (cytosol_0)
   Genes: unknown gene

L-leucine degradation I
1. 4 methyl 2 oxopentanoate NAD oxidoreductase CoA mehtylpropanoylating (rxn01207_c0), EC 1.2.1.25
   4MOP + CoA + NAD -> NADH + CO2 + Isovaleryl-CoA  (cytosol_0)
   Genes: unknown gene